One subsystem of 688246.3 (emmamglass/ProbioticsAndWomensHealth), a genome-scale metabolic model of Hallella multisaccharivorax DSM 17128: 6 reactions and 11 genes.
The model file names no subsystems; reactions are grouped by the subsystem or pathway that their identifiers have in BiGG, VMH, KEGG or MetaCyc, so a group may be only a fragment of its pathway.
The model names genes by KEGG entries, such as bcel:BcellWH2_01739. These are probably homologs, not this organism's own genes.

reaction | equation | compartment | EC | gene rule | PMID
Hexokinase | ATP + D-Glucose <=> D-glucose-6-phosphate + ADP + H+ | cytosol | 2.7.1.1, 2.7.1.2 | bcel:BcellWH2_01739 or pru:PRU_0241 or dmc:btf_47 or myl:C3E77_01360 | -
Dttp:Alpha-D-Glucose-1-Phosphate Thymidylyltransferase | Glucose-1-phosphate + TTP <=> PPi + dTDPglucose | cytosol | 2.7.7.24 | xyl:ET495_09035 or pdt:Prede_2042 | -
Dtdp-Glucose 4,6-Dehydratase | dTDPglucose => H2O + dTDP-4-oxo-6-deoxy-D-glucose | cytosol | 4.2.1.46 | poc:NCTC13071_02192 | -
dTDP-4-dehydro-6-deoxy-D-glucose 3,5-epimerase | dTDP-4-oxo-6-deoxy-D-glucose <=> dTDP-4-oxo-L-rhamnose | cytosol | 5.1.3.13 | lib:E4T55_12895 or pit:PIN17_A1769 | -
Dtdp-4-Dehydrorhamnose Reductase | NADPH + H+ + dTDP-4-oxo-L-rhamnose <=> dTDP-rhamnose + NADP | cytosol | 1.1.1.133 | pmz:HMPREF0659_A5919 | -
myo-Inositol:NAD+ 2-oxidoreductase | NAD + L-Inositol <=> 2-Inosose + NADH + H+ | cytosol | 1.1.1.18 | csc:Csac_2738 | -

Subsystem: Streptomycin biosynthesis